A KEGG organism pathway
Organism: Leptospira interrogans serovar Linhai (Prokaryotes > Bacteria > Spirochaetota > Leptospira)
Genes are placed on KEGG's reference pathway by orthology. The organism may not use every step.

Reaction sequence 1:
1) L-Glutamate => L-Glutamyl 5-phosphate. ATP + L-Glutamate <=> ADP + L-Glutamyl 5-phosphate (R00239, EC 2.7.2.11). Catalysed by glutamate 5-kinase: proB (LIL_12862).
2) L-Glutamyl 5-phosphate => L-Glutamate 5-semialdehyde. L-Glutamate 5-semialdehyde + Orthophosphate + NADP+ <=> L-Glutamyl 5-phosphate + NADPH + H+ (R03313, EC 1.2.1.41). Catalysed by glutamate-5-semialdehyde dehydrogenase: proA (LIL_12861).
3) L-Glutamate 5-semialdehyde <=> (S)-1-Pyrroline-5-carboxylate. L-Glutamate 5-semialdehyde <=> (S)-1-Pyrroline-5-carboxylate + H2O (R03314). Non-enzymatic.
4) (S)-1-Pyrroline-5-carboxylate <=> L-Proline. L-Proline + NADP+ <=> (S)-1-Pyrroline-5-carboxylate + NADPH + H+ (R01251, EC 1.5.1.2). Catalysed by pyrroline-5-carboxylate reductase: proC (LIL_12403).

Reaction sequence 2 (genes listed for only part of it):
1) L-Arginine => Agmatine. Reaction R00566. No gene is listed for this step.
2) Agmatine => Putrescine. Reaction R01157. No gene is listed for this step.
3) New starting compound: S-Adenosyl-L-methionine => S-Adenosylmethioninamine. S-Adenosyl-L-methionine + H+ <=> S-Adenosylmethioninamine + CO2 (R00178, EC 4.1.1.50). Catalysed by S-adenosylmethionine decarboxylase: speD4 (LIL_20295), speD2 (LIL_20254).
4) S-Adenosylmethioninamine + Putrescine => Spermidine. S-Adenosylmethioninamine + Putrescine <=> 5'-Methylthioadenosine + Spermidine (R01920, EC 2.5.1.16). Catalysed by spermidine synthase: speE2 (LIL_20293), speE1 (LIL_20252), LIL_10439.

Further reactions:
- N4-Acetylaminobutanal => 4-Acetamidobutanoate. N4-Acetylaminobutanal + NAD+ + H2O <=> 4-Acetamidobutanoate + NADH + H+ (R05050, EC 1.2.1.3). Catalysed by aldehyde dehydrogenase (NAD+): putA (LIL_12851).
- (S)-1-Pyrroline-5-carboxylate <=> L-Proline. L-Proline + NAD+ <=> (S)-1-Pyrroline-5-carboxylate + NADH + H+ (R01248, EC 1.5.1.2). Catalysed by pyrroline-5-carboxylate reductase: proC.
- 4-Guanidinobutanamide => 4-Guanidinobutanoate. 4-Guanidinobutanamide + H2O <=> 4-Guanidinobutanoate + Ammonia (R03180, EC 3.5.1.4). Catalysed by amidase: gatA1 (LIL_11230).
- 4-Aminobutyraldehyde => 4-Aminobutanoate. 4-Aminobutyraldehyde + NADP+ + H2O <=> 4-Aminobutanoate + NADPH + H+ (R01986, EC 1.2.1.3). Catalysed by aldehyde dehydrogenase (NAD+): putA.
- 4-Aminobutyraldehyde => 4-Aminobutanoate. 4-Aminobutyraldehyde + NAD+ + H2O <=> 4-Aminobutanoate + NADH + H+ (R02549, EC 1.2.1.3). Catalysed by aldehyde dehydrogenase (NAD+): putA.
- L-1-Pyrroline-3-hydroxy-5-carboxylate => Hydroxyproline. Hydroxyproline + NAD+ <=> L-1-Pyrroline-3-hydroxy-5-carboxylate + NADH + H+ (R03291, EC 1.5.1.2). Catalysed by pyrroline-5-carboxylate reductase: proC.
- L-1-Pyrroline-3-hydroxy-5-carboxylate => Hydroxyproline. Hydroxyproline + NADP+ <=> L-1-Pyrroline-3-hydroxy-5-carboxylate + NADPH + H+ (R03293, EC 1.5.1.2). Catalysed by pyrroline-5-carboxylate reductase: proC.
- L-erythro-4-Hydroxyglutamate => (4R)-4-Hydroxy-2-oxoglutarate. L-erythro-4-Hydroxyglutamate + 2-Oxoglutarate <=> (4R)-4-Hydroxy-2-oxoglutarate + L-Glutamate (R05052, EC 2.6.1.1). Catalysed by aspartate aminotransferase: LIL_11915.

This pathway is Arginine and proline metabolism - Leptospira interrogans serovar Linhai.
KEGG pathway lis00330
Class: Metabolism > Amino acid metabolism

Modules complete in this genome:
- Proline biosynthesis, glutamate => proline (M00015)
